L-methionine biosynthesis I in an organism or community that the file does not name
Subsystem of Model Exported from COBRA Toolbox (duartetorreserick/Genome-scale_metabolic_reconstruction), a genome-scale metabolic model of an organism or community that the file does not name. It holds 3 reactions and 2 genes.
The model file names no subsystems; reactions are grouped by the subsystem or pathway that their identifiers have in BiGG, VMH, KEGG or MetaCyc, so a group may be only a fragment of its pathway.

reaction | equation | compartment | EC | gene rule | PMID
RXN-15131 | L-cystathionine => 2-aminoprop-2-enoate + L-homocysteine | cytosol | - | - | -
RXN-15124 | 2-aminoprop-2-enoate => 2-iminopropanoate | cytosol | - | - | -
RXN-15127 | H2O + 2-iminopropanoate => pyruvate + ammonium | cytosol | 3.5.99.10 | G_PHVUL.008G266800 or G_PHVUL.006G043400 | -

Genes: G_PHVUL.008G266800, G_PHVUL.006G043400